# De Novo Triacylglycerol Biosynthesis TG(10:0/a-25:0/i-15:0) (SMP0105130, PW106171)

Organism: Rattus norvegicus
Category: Metabolic

## Description
A triglyceride (TG, triacylglycerol, TAG, or triacylglyceride) is an ester derived from glycerol and three fatty acids. Triglycerides are the main constituents of body fat in humans and other animals, as well as vegetable fat. They are also present in the blood to enable the bidirectional transference of adipose fat and blood glucose from the liver, and are a major component of human skin oils (Wikipedia). De novo biosynthesis of triglycerides is also known as the phosphatidic acid pathway, and it is mainly associated with the liver and adipose tissue. All membrane-localized enzymes are coloured dark green in the image. First, dihydroxyacetone phosphate (or glycerone phosphate) from glycolysis is used by the cytosolic enzyme glycerol-3-phosphate dehydrogenase [NAD(+)] to synthesize sn-glycerol 3-phosphate. Second, the mitochondrial outer membrane enzyme glycerol-3-phosphate acyltransferase esterifies an acyl-group to the sn-1 position of sn-glycerol 3-phosphate to form 1-acyl-sn-glycerol 3-phosphate (lysophosphatidic acid or LPA). The next three steps are localized to the endoplasmic reticulum membrane. The enzyme 1-acyl-sn-glycerol-3-phosphate acyltransferase converts LPA into phosphatidic acid (1,2-diacyl-sn-glycerol 3-phosphate) by esterifying an acyl-group to the sn-2 position of the glycerol backbone. Next, magnesium-dependent phosphatidate phosphatase catalyzes the conversion of phosphatidic acid into diacylglycerol. Last, the enzyme diacylglycerol O-acyltransferase synthesizes triacylglycerol from diacylglycerol and a fatty acyl-CoA.

## Reactions and transport
1. NADH + Dihydroxyacetone phosphate + Hydrogen Ion => NAD + Glycerol 3-phosphate; enzyme: Glycerol-3-phosphate dehydrogenase [NAD(+)], cytoplasmic (Gpd1l)
2. Decanoyl-CoA + Glycerol 3-phosphate => Coenzyme A + LPA(10:0/0:0); enzyme: Glycerol-3-phosphate acyltransferase 2, mitochondrial (Gpat2)
3. Transport: LPA(10:0/0:0) [Mitochondrial Outer Membrane] => LPA(10:0/0:0) [Endoplasmic Reticulum Membrane]
4. Anteisopentacosanoyl-CoA + LPA(10:0/0:0) => Coenzyme A + PA(10:0/a-25:0); enzyme: 1-acylglycerol-3-phosphate O-acyltransferase 1
5. Water + PA(10:0/a-25:0) => DG(10:0/a-25:0/0:0) + Phosphate; enzyme: Lipin 2
6. Isopentadecanoyl-CoA + DG(10:0/a-25:0/0:0) => Coenzyme A + TG(10:0/a-25:0/i-15:0); enzyme: Diacylglycerol O-acyltransferase (Dgat1)

## Linked pathways
Glycolysis via Dihydroxyacetone phosphate

## Proteins
Glycerol-3-phosphate dehydrogenase [NAD(+)] (Gpd1l, D3ZAP9); Glycerol-3-phosphate acyltransferase 2, mitochondrial (Gpat2, D3ZI76); 1-acylglycerol-3-phosphate O-acyltransferase 1; Lipin 2; Diacylglycerol O-acyltransferase 1 (Dgat1, Q9ERM3)

## Metabolites
Anteisopentacosanoyl-CoA; Coenzyme A; DG(10:0/a-25:0/0:0); Decanoyl-CoA; Dihydroxyacetone phosphate; Glycerol 3-phosphate; Hydrogen Ion; Isopentadecanoyl-CoA; LPA(10:0/0:0); NAD; NADH; PA(10:0/a-25:0); Phosphate; TG(10:0/a-25:0/i-15:0); Water